PS_DRAM_gapfilled_D-Glucose (NJPBioInfoProjects/bf768_final_project_psimiae_database): Reactions with no subsystem
Organism: an organism or community that the file does not name
77 reactions and 56 genes.

- → DNA replication in the cytosol. DNA replication, encoded by (GCF_000698265.1_ASM69826v1_genomic.fna_assembly_NZ_CP007637.1_4398_CDS and GCF_000698265.1_ASM69826v1_genomic.fna_assembly_NZ_CP007637.1_4397_CDS) or GCF_000698265.1_ASM69826v1_genomic.fna_assembly_NZ_CP007637.1_1876_CDS.
- 0.00280616 Fe2+ + 0.0250106 Bactoprenyl diphosphate + Protein biosynthesis + 0.00280616 FMN + 0.0127143 TTP + 0.0250106 core oligosaccharide lipid A + 0.00280616 10-Formyltetrahydrofolate + 0.00280616 Ca2+ + 0.00280616 Pyridoxal phosphate + 0.0311453 Stearoylcardiolipin (B. subtilis) + 0.0311453 phosphatidylethanolamine dioctadecanoyl + 0.427934 L-Alanine + 0.200831 L-Aspartate + 0.00280616 Spermidine + 0.00280616 NADP + 0.00280616 UDP-N-acetylglucosamine + 0.00280616 BIOT + 0.0193237 dGTP + 35.5403 H2O + 0.00280616 Zn2+ + 0.0841036 CTP + 0.00280616 2-Demethylmenaquinone 8 + 0.352233 L-Valine + 0.00280616 NAD + 0.211073 L-Threonine + 0.0792636 L-Histidine + 0.285438 L-Lysine + 40.1102 ATP + 0.00280616 CoA + 0.50987 Glycine + 0.154519 L-Phenylalanine + 0.0250106 Peptidoglycan polymer (n subunits) + 0.00280616 S-Adenosyl-L-methionine + 0.375389 L-Leucine + 0.120677 L-Tyrosine + 0.00280616 Calomide + 0.00280616 5-Methyltetrahydrofolate + 0.00280616 Heme + 0.00280616 Siroheme + 0.219088 L-Glutamate + 0.241799 L-Isoleucine + 0.00280616 Tetrahydrofolate + RNA transcription + 0.184355 L-Proline + 0.0193237 dCTP + 0.219088 L-Glutamine + 0.127801 L-Methionine + 0.00280616 FAD + 0.00280616 Putrescine + 0.00280616 Mg + 0.0472019 L-Tryptophan + 0.0908319 UTP + 0.00280616 Cu2+ + 0.0127143 dATP + DNA replication + 0.00280616 GSH + 0.00280616 Ubiquinone-8 + 0.00280616 ACP + 0.00280616 Riboflavin + 0.00280616 Mn2+ + 0.135407 GTP + 0.0311453 Phosphatidylglycerol dioctadecanoyl + 0.00280616 fe3 + 0.00280616 K+ + 0.179456 L-Serine + 0.00280616 TPP + 0.200831 L-Asparagine + 0.00280616 Co2+ + 0.0761465 L-Cysteine + 0.246697 L-Arginine + 0.00280616 Cl- + 0.00280616 Menaquinone 8 + 0.00280616 Sulfate → 0.00280616 Cobinamide + 39.9972 Phosphate + 0.0250106 Peptidoglycan polymer (n-1 subunits) + 0.00280616 Dimethylbenzimidazole + 40 ADP + 0.484594 PPi + Biomass + 0.00280616 apo-ACP + 40 H+ in the cytosol. GramNegativeBiomass auto biomass, no gene assigned.
- Peptidoglycan polymer (n-1 subunits) + Undecaprenyl-diphospho-N-acetylmuramoyl--N-acetylglucosamine-L-ala-D-glu-meso-2-6-diaminopimeloyl-D-ala-D-ala → Peptidoglycan polymer (n subunits) + Bactoprenyl diphosphate in the cytosol. Peptidoglycan subunit synthesis, no gene assigned.
- S-Adenosyl-L-methionine + Tetrahydropteroyltri-L-glutamate → S-Adenosyl-homocysteine + H+ + 5-Methyltetrahydropteroyltri-L-glutamate in the cytosol. Methyltransferase (EC 2.1.1.-), encoded by GCF_000698265.1_ASM69826v1_genomic.fna_assembly_NZ_CP007637.1_3708_CDS.
- fa11coa + 1-isoheptadecanoyl-sn-glycerol 3-phosphate → CoA + H+ + 1,2-diisoheptadecanoyl-sn-glycerol 3-phosphate in the cytosol. isoheptadecanoyl-1-acylglycerol-3-phosphate O-acyltransferase (EC 2.3.1.51), encoded by GCF_000698265.1_ASM69826v1_genomic.fna_assembly_NZ_CP007637.1_4190_CDS and GCF_000698265.1_ASM69826v1_genomic.fna_assembly_NZ_CP007637.1_8_CDS.
- CTP + 1,2-diisoheptadecanoyl-sn-glycerol 3-phosphate → PPi + H+ + CDP-1,2-diisoheptadecanoylglycerol in the cytosol. isoheptadecanoyl-phosphatidate cytidylyltransferase (EC 2.7.7.41), encoded by GCF_000698265.1_ASM69826v1_genomic.fna_assembly_NZ_CP007637.1_1227_CDS and GCF_000698265.1_ASM69826v1_genomic.fna_assembly_NZ_CP007637.1_5623_CDS.
- L-Serine + CDP-1,2-diisoheptadecanoylglycerol → CMP + 2 H+ + Diisoheptadecanoylphosphatidylserine in the cytosol. isoheptadecanoyl-CDPdiacylglycerol-serine O-phosphatidyltransferase (EC 2.7.8.8), encoded by GCF_000698265.1_ASM69826v1_genomic.fna_assembly_NZ_CP007637.1_2604_CDS and GCF_000698265.1_ASM69826v1_genomic.fna_assembly_NZ_CP007637.1_4695_CDS.
- 2 H+ + Diisoheptadecanoylphosphatidylserine → CO2 + Diisoheptadecanoylphosphatidylethanolamine in the cytosol. isoheptadecanoyl-phosphatidylserine decarboxylase (EC 4.1.1.65), encoded by GCF_000698265.1_ASM69826v1_genomic.fna_assembly_NZ_CP007637.1_479_CDS.
- NADPH + H+ + 13-methyl-3-oxo-tetra-decanoyl-ACP ⇌ NADP + 13-methyl-3-hydroxy-tetra-decanoyl-ACP in the cytosol. 13-methyl-3-oxo-tetra-decanoyl-ACP:NADP+ oxidoreductase (EC 1.1.1.0), encoded by GCF_000698265.1_ASM69826v1_genomic.fna_assembly_NZ_CP007637.1_1790_CDS and GCF_000698265.1_ASM69826v1_genomic.fna_assembly_NZ_CP007637.1_1035_CDS and GCF_000698265.1_ASM69826v1_genomic.fna_assembly_NZ_CP007637.1_3004_CDS and GCF_000698265.1_ASM69826v1_genomic.fna_assembly_NZ_CP007637.1_619_CDS and GCF_000698265.1_ASM69826v1_genomic.fna_assembly_NZ_CP007637.1_403_CDS and GCF_000698265.1_ASM69826v1_genomic.fna_assembly_NZ_CP007637.1_2727_CDS and GCF_000698265.1_ASM69826v1_genomic.fna_assembly_NZ_CP007637.1_4239_CDS and GCF_000698265.1_ASM69826v1_genomic.fna_assembly_NZ_CP007637.1_2842_CDS and GCF_000698265.1_ASM69826v1_genomic.fna_assembly_NZ_CP007637.1_3545_CDS and GCF_000698265.1_ASM69826v1_genomic.fna_assembly_NZ_CP007637.1_2973_CDS and GCF_000698265.1_ASM69826v1_genomic.fna_assembly_NZ_CP007637.1_4180_CDS.
- NADPH + H+ + 8-methyl-3-oxo-nonanoyl-ACP ⇌ NADP + 8-methyl-3-hydroxy-nonanoyl-ACP in the cytosol. 8-methyl-3-oxo-nonanoyl-ACP:NADP+ oxidoreductase (EC 1.1.1.0), encoded by GCF_000698265.1_ASM69826v1_genomic.fna_assembly_NZ_CP007637.1_1790_CDS and GCF_000698265.1_ASM69826v1_genomic.fna_assembly_NZ_CP007637.1_1035_CDS and GCF_000698265.1_ASM69826v1_genomic.fna_assembly_NZ_CP007637.1_3004_CDS and GCF_000698265.1_ASM69826v1_genomic.fna_assembly_NZ_CP007637.1_619_CDS and GCF_000698265.1_ASM69826v1_genomic.fna_assembly_NZ_CP007637.1_403_CDS and GCF_000698265.1_ASM69826v1_genomic.fna_assembly_NZ_CP007637.1_2727_CDS and GCF_000698265.1_ASM69826v1_genomic.fna_assembly_NZ_CP007637.1_4239_CDS and GCF_000698265.1_ASM69826v1_genomic.fna_assembly_NZ_CP007637.1_2842_CDS and GCF_000698265.1_ASM69826v1_genomic.fna_assembly_NZ_CP007637.1_3545_CDS and GCF_000698265.1_ASM69826v1_genomic.fna_assembly_NZ_CP007637.1_2973_CDS and GCF_000698265.1_ASM69826v1_genomic.fna_assembly_NZ_CP007637.1_4180_CDS.
- NAD + TTP → NADP + H+ + dTDP in the cytosol. NAD kinase (dTTP) (EC 2.7.1.23), encoded by GCF_000698265.1_ASM69826v1_genomic.fna_assembly_NZ_CP007637.1_2446_CDS.
- NADPH + H+ + 3-Oxooctodecanoyl-ACP ⇌ NADP + 3-Hydroxyoctodecanoyl-ACP in the cytosol. 3-Hydroxyoctodecanoyl-ACP:NADP+ oxidoreductase (EC 1.1.1.0), encoded by GCF_000698265.1_ASM69826v1_genomic.fna_assembly_NZ_CP007637.1_1790_CDS and GCF_000698265.1_ASM69826v1_genomic.fna_assembly_NZ_CP007637.1_1035_CDS and GCF_000698265.1_ASM69826v1_genomic.fna_assembly_NZ_CP007637.1_3004_CDS and GCF_000698265.1_ASM69826v1_genomic.fna_assembly_NZ_CP007637.1_403_CDS and GCF_000698265.1_ASM69826v1_genomic.fna_assembly_NZ_CP007637.1_619_CDS and GCF_000698265.1_ASM69826v1_genomic.fna_assembly_NZ_CP007637.1_2727_CDS and GCF_000698265.1_ASM69826v1_genomic.fna_assembly_NZ_CP007637.1_4239_CDS and GCF_000698265.1_ASM69826v1_genomic.fna_assembly_NZ_CP007637.1_2973_CDS and GCF_000698265.1_ASM69826v1_genomic.fna_assembly_NZ_CP007637.1_3545_CDS and GCF_000698265.1_ASM69826v1_genomic.fna_assembly_NZ_CP007637.1_2842_CDS and GCF_000698265.1_ASM69826v1_genomic.fna_assembly_NZ_CP007637.1_4180_CDS.
- H+ + strcoa + 1-octadecanoyl-sn-glycerol 3-phosphate → CoA + 1,2-dioctadecanoyl-sn-glycerol 3-phosphate in the cytosol. stearoyl-1-acylglycerol-3-phosphate O-acyltransferase (EC 2.3.1.51), encoded by GCF_000698265.1_ASM69826v1_genomic.fna_assembly_NZ_CP007637.1_4190_CDS and GCF_000698265.1_ASM69826v1_genomic.fna_assembly_NZ_CP007637.1_8_CDS.
- NADPH + H+ + 4-methyl-3-oxo-pentanoyl-ACP ⇌ NADP + 4-methyl-3-hydroxy-pentanoyl-ACP in the cytosol. 4-methyl-3-oxo-pentanoyl-ACP:NADP+ oxidoreductase (EC 1.1.1.0), encoded by GCF_000698265.1_ASM69826v1_genomic.fna_assembly_NZ_CP007637.1_1790_CDS and GCF_000698265.1_ASM69826v1_genomic.fna_assembly_NZ_CP007637.1_1035_CDS and GCF_000698265.1_ASM69826v1_genomic.fna_assembly_NZ_CP007637.1_3004_CDS and GCF_000698265.1_ASM69826v1_genomic.fna_assembly_NZ_CP007637.1_619_CDS and GCF_000698265.1_ASM69826v1_genomic.fna_assembly_NZ_CP007637.1_403_CDS and GCF_000698265.1_ASM69826v1_genomic.fna_assembly_NZ_CP007637.1_2727_CDS and GCF_000698265.1_ASM69826v1_genomic.fna_assembly_NZ_CP007637.1_4239_CDS and GCF_000698265.1_ASM69826v1_genomic.fna_assembly_NZ_CP007637.1_2842_CDS and GCF_000698265.1_ASM69826v1_genomic.fna_assembly_NZ_CP007637.1_2973_CDS and GCF_000698265.1_ASM69826v1_genomic.fna_assembly_NZ_CP007637.1_3545_CDS and GCF_000698265.1_ASM69826v1_genomic.fna_assembly_NZ_CP007637.1_4180_CDS.
- NADPH + H+ + 10-methyl-3-oxo-undecanoyl-ACP ⇌ NADP + 10-methyl-3-hydroxy-undecanoyl-ACP in the cytosol. 10-methyl-3-oxo-undecanoyl-ACP:NADP+ oxidoreductase (EC 1.1.1.0), encoded by GCF_000698265.1_ASM69826v1_genomic.fna_assembly_NZ_CP007637.1_1790_CDS and GCF_000698265.1_ASM69826v1_genomic.fna_assembly_NZ_CP007637.1_1035_CDS and GCF_000698265.1_ASM69826v1_genomic.fna_assembly_NZ_CP007637.1_3004_CDS and GCF_000698265.1_ASM69826v1_genomic.fna_assembly_NZ_CP007637.1_619_CDS and GCF_000698265.1_ASM69826v1_genomic.fna_assembly_NZ_CP007637.1_403_CDS and GCF_000698265.1_ASM69826v1_genomic.fna_assembly_NZ_CP007637.1_2727_CDS and GCF_000698265.1_ASM69826v1_genomic.fna_assembly_NZ_CP007637.1_4239_CDS and GCF_000698265.1_ASM69826v1_genomic.fna_assembly_NZ_CP007637.1_2842_CDS and GCF_000698265.1_ASM69826v1_genomic.fna_assembly_NZ_CP007637.1_3545_CDS and GCF_000698265.1_ASM69826v1_genomic.fna_assembly_NZ_CP007637.1_2973_CDS and GCF_000698265.1_ASM69826v1_genomic.fna_assembly_NZ_CP007637.1_4180_CDS.
- NADPH + H+ + 5-methyl-3-oxo-hexanoyl-ACP ⇌ NADP + 5-methyl-3-hydroxy-hexanoyl-ACP in the cytosol. 5-methyl-3-oxo-hexanoyl-ACP:NADP+ oxidoreductase (EC 1.1.1.0), encoded by GCF_000698265.1_ASM69826v1_genomic.fna_assembly_NZ_CP007637.1_1790_CDS and GCF_000698265.1_ASM69826v1_genomic.fna_assembly_NZ_CP007637.1_1035_CDS and GCF_000698265.1_ASM69826v1_genomic.fna_assembly_NZ_CP007637.1_3004_CDS and GCF_000698265.1_ASM69826v1_genomic.fna_assembly_NZ_CP007637.1_619_CDS and GCF_000698265.1_ASM69826v1_genomic.fna_assembly_NZ_CP007637.1_403_CDS and GCF_000698265.1_ASM69826v1_genomic.fna_assembly_NZ_CP007637.1_4239_CDS and GCF_000698265.1_ASM69826v1_genomic.fna_assembly_NZ_CP007637.1_2727_CDS and GCF_000698265.1_ASM69826v1_genomic.fna_assembly_NZ_CP007637.1_2842_CDS and GCF_000698265.1_ASM69826v1_genomic.fna_assembly_NZ_CP007637.1_2973_CDS and GCF_000698265.1_ASM69826v1_genomic.fna_assembly_NZ_CP007637.1_3545_CDS and GCF_000698265.1_ASM69826v1_genomic.fna_assembly_NZ_CP007637.1_4180_CDS.
- → RNA transcription in the cytosol. RNA transcription, encoded by GCF_000698265.1_ASM69826v1_genomic.fna_assembly_NZ_CP007637.1_1020_CDS and GCF_000698265.1_ASM69826v1_genomic.fna_assembly_NZ_CP007637.1_5650_CDS.
- fa1coa + 1-isotetradecanoyl-sn-glycerol 3-phosphate → CoA + H+ + 1,2-diisotetradecanoyl-sn-glycerol 3-phosphate in the cytosol. isotetradecanoyl-1-acylglycerol-3-phosphate O-acyltransferase (EC 2.3.1.51), encoded by GCF_000698265.1_ASM69826v1_genomic.fna_assembly_NZ_CP007637.1_4190_CDS and GCF_000698265.1_ASM69826v1_genomic.fna_assembly_NZ_CP007637.1_8_CDS.
- CTP + 1,2-diisotetradecanoyl-sn-glycerol 3-phosphate → PPi + H+ + CDP-1,2-diisotetradecanoylglycerol in the cytosol. isotetradecanoyl-phosphatidate cytidylyltransferase (EC 2.7.7.41), encoded by GCF_000698265.1_ASM69826v1_genomic.fna_assembly_NZ_CP007637.1_1227_CDS and GCF_000698265.1_ASM69826v1_genomic.fna_assembly_NZ_CP007637.1_5623_CDS.
- L-Serine + CDP-1,2-diisotetradecanoylglycerol → CMP + 2 H+ + Diisotetradecanoylphosphatidylserine in the cytosol. isotetradecanoyl-CDPdiacylglycerol-serine O-phosphatidyltransferase (EC 2.7.8.8), encoded by GCF_000698265.1_ASM69826v1_genomic.fna_assembly_NZ_CP007637.1_2604_CDS and GCF_000698265.1_ASM69826v1_genomic.fna_assembly_NZ_CP007637.1_4695_CDS.
- 2 H+ + Diisotetradecanoylphosphatidylserine → CO2 + Diisotetradecanoylphosphatidylethanolamine in the cytosol. isotetradecanoyl-phosphatidylserine decarboxylase (EC 4.1.1.65), encoded by GCF_000698265.1_ASM69826v1_genomic.fna_assembly_NZ_CP007637.1_479_CDS.
- NADPH + H+ + 7-methyl-3-oxo-octanoyl-ACP ⇌ NADP + 7-methyl-3-hydroxy-octanoyl-ACP in the cytosol. 7-methyl-3-oxo-octanoyl-ACP:NADP+ oxidoreductase (EC 1.1.1.0), encoded by GCF_000698265.1_ASM69826v1_genomic.fna_assembly_NZ_CP007637.1_1790_CDS and GCF_000698265.1_ASM69826v1_genomic.fna_assembly_NZ_CP007637.1_1035_CDS and GCF_000698265.1_ASM69826v1_genomic.fna_assembly_NZ_CP007637.1_3004_CDS and GCF_000698265.1_ASM69826v1_genomic.fna_assembly_NZ_CP007637.1_619_CDS and GCF_000698265.1_ASM69826v1_genomic.fna_assembly_NZ_CP007637.1_403_CDS and GCF_000698265.1_ASM69826v1_genomic.fna_assembly_NZ_CP007637.1_2727_CDS and GCF_000698265.1_ASM69826v1_genomic.fna_assembly_NZ_CP007637.1_4239_CDS and GCF_000698265.1_ASM69826v1_genomic.fna_assembly_NZ_CP007637.1_2842_CDS and GCF_000698265.1_ASM69826v1_genomic.fna_assembly_NZ_CP007637.1_2973_CDS and GCF_000698265.1_ASM69826v1_genomic.fna_assembly_NZ_CP007637.1_3545_CDS and GCF_000698265.1_ASM69826v1_genomic.fna_assembly_NZ_CP007637.1_4180_CDS.
- O2 + 2-Octaprenyl-6-methoxyphenol → H2O + 2-Octaprenyl-6-methoxy-1,4-benzoquinone in the cytosol. 2-octaprenyl-6-methoxyphenol hydroxylase, encoded by GCF_000698265.1_ASM69826v1_genomic.fna_assembly_NZ_CP007637.1_5394_CDS.
- → Protein biosynthesis in the cytosol. Protein biosynthesis, encoded by GCF_000698265.1_ASM69826v1_genomic.fna_assembly_NZ_CP007637.1_3346_CDS and GCF_000698265.1_ASM69826v1_genomic.fna_assembly_NZ_CP007637.1_1181_CDS and GCF_000698265.1_ASM69826v1_genomic.fna_assembly_NZ_CP007637.1_383_CDS and GCF_000698265.1_ASM69826v1_genomic.fna_assembly_NZ_CP007637.1_4867_CDS and GCF_000698265.1_ASM69826v1_genomic.fna_assembly_NZ_CP007637.1_806_CDS and GCF_000698265.1_ASM69826v1_genomic.fna_assembly_NZ_CP007637.1_3689_CDS and GCF_000698265.1_ASM69826v1_genomic.fna_assembly_NZ_CP007637.1_3628_CDS and GCF_000698265.1_ASM69826v1_genomic.fna_assembly_NZ_CP007637.1_1012_CDS and GCF_000698265.1_ASM69826v1_genomic.fna_assembly_NZ_CP007637.1_4278_CDS and GCF_000698265.1_ASM69826v1_genomic.fna_assembly_NZ_CP007637.1_10_CDS and GCF_000698265.1_ASM69826v1_genomic.fna_assembly_NZ_CP007637.1_4508_CDS and GCF_000698265.1_ASM69826v1_genomic.fna_assembly_NZ_CP007637.1_4568_CDS and GCF_000698265.1_ASM69826v1_genomic.fna_assembly_NZ_CP007637.1_4437_CDS and GCF_000698265.1_ASM69826v1_genomic.fna_assembly_NZ_CP007637.1_3262_CDS and GCF_000698265.1_ASM69826v1_genomic.fna_assembly_NZ_CP007637.1_5063_CDS and GCF_000698265.1_ASM69826v1_genomic.fna_assembly_NZ_CP007637.1_17_CDS and GCF_000698265.1_ASM69826v1_genomic.fna_assembly_NZ_CP007637.1_1116_CDS and GCF_000698265.1_ASM69826v1_genomic.fna_assembly_NZ_CP007637.1_11_CDS and GCF_000698265.1_ASM69826v1_genomic.fna_assembly_NZ_CP007637.1_3633_CDS and GCF_000698265.1_ASM69826v1_genomic.fna_assembly_NZ_CP007637.1_739_CDS and GCF_000698265.1_ASM69826v1_genomic.fna_assembly_NZ_CP007637.1_3629_CDS.
- NADPH + H+ + 14-methyl-3-oxo-pentadecanoyl-ACP ⇌ NADP + 14-methyl-3-hydroxy-pentadecanoyl-ACP in the cytosol. 14-methyl-3-oxo-pentadecanoyl-ACP:NADP+ oxidoreductase (EC 1.1.1.0), encoded by GCF_000698265.1_ASM69826v1_genomic.fna_assembly_NZ_CP007637.1_1790_CDS and GCF_000698265.1_ASM69826v1_genomic.fna_assembly_NZ_CP007637.1_1035_CDS and GCF_000698265.1_ASM69826v1_genomic.fna_assembly_NZ_CP007637.1_3004_CDS and GCF_000698265.1_ASM69826v1_genomic.fna_assembly_NZ_CP007637.1_403_CDS and GCF_000698265.1_ASM69826v1_genomic.fna_assembly_NZ_CP007637.1_619_CDS and GCF_000698265.1_ASM69826v1_genomic.fna_assembly_NZ_CP007637.1_4239_CDS and GCF_000698265.1_ASM69826v1_genomic.fna_assembly_NZ_CP007637.1_2727_CDS and GCF_000698265.1_ASM69826v1_genomic.fna_assembly_NZ_CP007637.1_3545_CDS and GCF_000698265.1_ASM69826v1_genomic.fna_assembly_NZ_CP007637.1_2973_CDS and GCF_000698265.1_ASM69826v1_genomic.fna_assembly_NZ_CP007637.1_2842_CDS and GCF_000698265.1_ASM69826v1_genomic.fna_assembly_NZ_CP007637.1_4180_CDS.
- NADP + GDP-L-rhamnose ⇌ NADPH + H+ + GDP-4-oxo-L-rhamnose in the cytosol. dTDP-6-deoxy-L-mannose:NADP+ 4-oxidoreductase (EC 1.1.1.133), encoded by GCF_000698265.1_ASM69826v1_genomic.fna_assembly_NZ_CP007637.1_259_CDS.
- NADPH + H+ + 6-methyl-3-oxo-octanoyl-ACP ⇌ NADP + 6-methyl-3-hydroxy-octanoyl-ACP in the cytosol. 6-methyl-3-oxo-octanoyl-ACP:NADP+ oxidoreductase (EC 1.1.1.0), encoded by GCF_000698265.1_ASM69826v1_genomic.fna_assembly_NZ_CP007637.1_1790_CDS and GCF_000698265.1_ASM69826v1_genomic.fna_assembly_NZ_CP007637.1_1035_CDS and GCF_000698265.1_ASM69826v1_genomic.fna_assembly_NZ_CP007637.1_3004_CDS and GCF_000698265.1_ASM69826v1_genomic.fna_assembly_NZ_CP007637.1_403_CDS and GCF_000698265.1_ASM69826v1_genomic.fna_assembly_NZ_CP007637.1_619_CDS and GCF_000698265.1_ASM69826v1_genomic.fna_assembly_NZ_CP007637.1_4239_CDS and GCF_000698265.1_ASM69826v1_genomic.fna_assembly_NZ_CP007637.1_2727_CDS and GCF_000698265.1_ASM69826v1_genomic.fna_assembly_NZ_CP007637.1_2973_CDS and GCF_000698265.1_ASM69826v1_genomic.fna_assembly_NZ_CP007637.1_3545_CDS and GCF_000698265.1_ASM69826v1_genomic.fna_assembly_NZ_CP007637.1_2842_CDS and GCF_000698265.1_ASM69826v1_genomic.fna_assembly_NZ_CP007637.1_4180_CDS.
- NADPH + H+ + 12-methyl-3-oxo-tetra-decanoyl-ACP ⇌ NADP + 12-methyl-3-hydroxy-tetra-decanoyl-ACP in the cytosol. 12-methyl-3-oxo-tetra-decanoyl-ACP:NADP+ oxidoreductase (EC 1.1.1.0), encoded by GCF_000698265.1_ASM69826v1_genomic.fna_assembly_NZ_CP007637.1_1790_CDS and GCF_000698265.1_ASM69826v1_genomic.fna_assembly_NZ_CP007637.1_1035_CDS and GCF_000698265.1_ASM69826v1_genomic.fna_assembly_NZ_CP007637.1_3004_CDS and GCF_000698265.1_ASM69826v1_genomic.fna_assembly_NZ_CP007637.1_619_CDS and GCF_000698265.1_ASM69826v1_genomic.fna_assembly_NZ_CP007637.1_403_CDS and GCF_000698265.1_ASM69826v1_genomic.fna_assembly_NZ_CP007637.1_4239_CDS and GCF_000698265.1_ASM69826v1_genomic.fna_assembly_NZ_CP007637.1_2727_CDS and GCF_000698265.1_ASM69826v1_genomic.fna_assembly_NZ_CP007637.1_2842_CDS and GCF_000698265.1_ASM69826v1_genomic.fna_assembly_NZ_CP007637.1_2973_CDS and GCF_000698265.1_ASM69826v1_genomic.fna_assembly_NZ_CP007637.1_3545_CDS and GCF_000698265.1_ASM69826v1_genomic.fna_assembly_NZ_CP007637.1_4180_CDS.
- fa12coa + 1-anteisoheptadecanoyl-sn-glycerol 3-phosphate → CoA + H+ + 1,2-dianteisoheptadecanoyl-sn-glycerol 3-phosphate in the cytosol. anteisoheptadecanoyl-1-acylglycerol-3-phosphate O-acyltransferase (EC 2.3.1.51), encoded by GCF_000698265.1_ASM69826v1_genomic.fna_assembly_NZ_CP007637.1_4190_CDS and GCF_000698265.1_ASM69826v1_genomic.fna_assembly_NZ_CP007637.1_8_CDS.
- CTP + 1,2-dianteisoheptadecanoyl-sn-glycerol 3-phosphate → PPi + H+ + CDP-1,2-dianteisoheptadecanoylglycerol in the cytosol. anteisoheptadecanoyl-phosphatidate cytidylyltransferase (EC 2.7.7.41), encoded by GCF_000698265.1_ASM69826v1_genomic.fna_assembly_NZ_CP007637.1_1227_CDS and GCF_000698265.1_ASM69826v1_genomic.fna_assembly_NZ_CP007637.1_5623_CDS.
- L-Serine + CDP-1,2-dianteisoheptadecanoylglycerol → CMP + 2 H+ + Dianteisoheptadecanoylphosphatidylserine in the cytosol. anteisoheptadecanoyl-CDPdiacylglycerol-serine O-phosphatidyltransferase (EC 2.7.8.8), encoded by GCF_000698265.1_ASM69826v1_genomic.fna_assembly_NZ_CP007637.1_2604_CDS and GCF_000698265.1_ASM69826v1_genomic.fna_assembly_NZ_CP007637.1_4695_CDS.
- 2 H+ + Dianteisoheptadecanoylphosphatidylserine → CO2 + Dianteisoheptadecanoylphosphatidylethanolamine in the cytosol. anteisoheptadecanoyl-phosphatidylserine decarboxylase (EC 4.1.1.65), encoded by GCF_000698265.1_ASM69826v1_genomic.fna_assembly_NZ_CP007637.1_479_CDS.
- NADPH + H+ + 14-methyl-3-oxo-hexa-decanoyl-ACP ⇌ NADP + 14-methyl-3-hydroxy-hexa-decanoyl-ACP in the cytosol. 14-methyl-3-oxo-hexa-decanoyl-ACP:NADP+ oxidoreductase (EC 1.1.1.0), encoded by GCF_000698265.1_ASM69826v1_genomic.fna_assembly_NZ_CP007637.1_1790_CDS and GCF_000698265.1_ASM69826v1_genomic.fna_assembly_NZ_CP007637.1_1035_CDS and GCF_000698265.1_ASM69826v1_genomic.fna_assembly_NZ_CP007637.1_3004_CDS and GCF_000698265.1_ASM69826v1_genomic.fna_assembly_NZ_CP007637.1_403_CDS and GCF_000698265.1_ASM69826v1_genomic.fna_assembly_NZ_CP007637.1_619_CDS and GCF_000698265.1_ASM69826v1_genomic.fna_assembly_NZ_CP007637.1_4239_CDS and GCF_000698265.1_ASM69826v1_genomic.fna_assembly_NZ_CP007637.1_2727_CDS and GCF_000698265.1_ASM69826v1_genomic.fna_assembly_NZ_CP007637.1_2973_CDS and GCF_000698265.1_ASM69826v1_genomic.fna_assembly_NZ_CP007637.1_3545_CDS and GCF_000698265.1_ASM69826v1_genomic.fna_assembly_NZ_CP007637.1_2842_CDS and GCF_000698265.1_ASM69826v1_genomic.fna_assembly_NZ_CP007637.1_4180_CDS.
- NADPH + H+ + 11-methyl-3-oxo-dodecanoyl-ACP ⇌ NADP + 11-methyl-3-hydroxy-dodecanoyl-ACP in the cytosol. 11-methyl-3-oxo-dodecanoyl-ACP:NADP+ oxidoreductase (EC 1.1.1.0), encoded by GCF_000698265.1_ASM69826v1_genomic.fna_assembly_NZ_CP007637.1_1790_CDS and GCF_000698265.1_ASM69826v1_genomic.fna_assembly_NZ_CP007637.1_1035_CDS and GCF_000698265.1_ASM69826v1_genomic.fna_assembly_NZ_CP007637.1_3004_CDS and GCF_000698265.1_ASM69826v1_genomic.fna_assembly_NZ_CP007637.1_619_CDS and GCF_000698265.1_ASM69826v1_genomic.fna_assembly_NZ_CP007637.1_403_CDS and GCF_000698265.1_ASM69826v1_genomic.fna_assembly_NZ_CP007637.1_2727_CDS and GCF_000698265.1_ASM69826v1_genomic.fna_assembly_NZ_CP007637.1_4239_CDS and GCF_000698265.1_ASM69826v1_genomic.fna_assembly_NZ_CP007637.1_2842_CDS and GCF_000698265.1_ASM69826v1_genomic.fna_assembly_NZ_CP007637.1_2973_CDS and GCF_000698265.1_ASM69826v1_genomic.fna_assembly_NZ_CP007637.1_3545_CDS and GCF_000698265.1_ASM69826v1_genomic.fna_assembly_NZ_CP007637.1_4180_CDS.
- NADPH + H+ + 15-methyl-3-oxo-hexa-decanoyl-ACP ⇌ NADP + 15-methyl-3-hydroxy-hexa-decanoyl-ACP in the cytosol. 15-methyl-3-oxo-hexa-decanoyl-ACP:NADP+ oxidoreductase (EC 1.1.1.0), encoded by GCF_000698265.1_ASM69826v1_genomic.fna_assembly_NZ_CP007637.1_1790_CDS and GCF_000698265.1_ASM69826v1_genomic.fna_assembly_NZ_CP007637.1_1035_CDS and GCF_000698265.1_ASM69826v1_genomic.fna_assembly_NZ_CP007637.1_3004_CDS and GCF_000698265.1_ASM69826v1_genomic.fna_assembly_NZ_CP007637.1_403_CDS and GCF_000698265.1_ASM69826v1_genomic.fna_assembly_NZ_CP007637.1_619_CDS and GCF_000698265.1_ASM69826v1_genomic.fna_assembly_NZ_CP007637.1_2727_CDS and GCF_000698265.1_ASM69826v1_genomic.fna_assembly_NZ_CP007637.1_4239_CDS and GCF_000698265.1_ASM69826v1_genomic.fna_assembly_NZ_CP007637.1_3545_CDS and GCF_000698265.1_ASM69826v1_genomic.fna_assembly_NZ_CP007637.1_2973_CDS and GCF_000698265.1_ASM69826v1_genomic.fna_assembly_NZ_CP007637.1_2842_CDS and GCF_000698265.1_ASM69826v1_genomic.fna_assembly_NZ_CP007637.1_4180_CDS.
- H2O + 5-Hydroxyisourate → CO2 + H+ + (R)-Allantoin in the cytosol. rxn04132, no gene assigned.
- fa6coa + 1-isohexadecanoyl-sn-glycerol 3-phosphate → CoA + H+ + 1,2-diisohexadecanoyl-sn-glycerol 3-phosphate in the cytosol. isohexadecanoyl-1-acylglycerol-3-phosphate O-acyltransferase (EC 2.3.1.51), encoded by GCF_000698265.1_ASM69826v1_genomic.fna_assembly_NZ_CP007637.1_4190_CDS and GCF_000698265.1_ASM69826v1_genomic.fna_assembly_NZ_CP007637.1_8_CDS.
- CTP + 1,2-diisohexadecanoyl-sn-glycerol 3-phosphate → PPi + H+ + CDP-1,2-diisohexadecanoylglycerol in the cytosol. isohexadecanoyl-phosphatidate cytidylyltransferase (EC 2.7.7.41), encoded by GCF_000698265.1_ASM69826v1_genomic.fna_assembly_NZ_CP007637.1_1227_CDS and GCF_000698265.1_ASM69826v1_genomic.fna_assembly_NZ_CP007637.1_5623_CDS.
- L-Serine + CDP-1,2-diisohexadecanoylglycerol → CMP + 2 H+ + Diisohexadecanoylphosphatidylserine in the cytosol. isohexadecanoyl-CDPdiacylglycerol-serine O-phosphatidyltransferase (EC 2.7.8.8), encoded by GCF_000698265.1_ASM69826v1_genomic.fna_assembly_NZ_CP007637.1_2604_CDS and GCF_000698265.1_ASM69826v1_genomic.fna_assembly_NZ_CP007637.1_4695_CDS.
- 2 H+ + Diisohexadecanoylphosphatidylserine → CO2 + Diisohexadecanoylphosphatidylethanolamine in the cytosol. isohexadecanoyl-phosphatidylserine decarboxylase (EC 4.1.1.65), encoded by GCF_000698265.1_ASM69826v1_genomic.fna_assembly_NZ_CP007637.1_479_CDS.
- NADPH + H+ + 9-methyl-3-oxo-decanoyl-ACP ⇌ NADP + 9-methyl-3-hydroxy-decanoyl-ACP in the cytosol. 9-methyl-3-oxo-decanoyl-ACP:NADP+ oxidoreductase (EC 1.1.1.0), encoded by GCF_000698265.1_ASM69826v1_genomic.fna_assembly_NZ_CP007637.1_1790_CDS and GCF_000698265.1_ASM69826v1_genomic.fna_assembly_NZ_CP007637.1_1035_CDS and GCF_000698265.1_ASM69826v1_genomic.fna_assembly_NZ_CP007637.1_3004_CDS and GCF_000698265.1_ASM69826v1_genomic.fna_assembly_NZ_CP007637.1_619_CDS and GCF_000698265.1_ASM69826v1_genomic.fna_assembly_NZ_CP007637.1_403_CDS and GCF_000698265.1_ASM69826v1_genomic.fna_assembly_NZ_CP007637.1_2727_CDS and GCF_000698265.1_ASM69826v1_genomic.fna_assembly_NZ_CP007637.1_4239_CDS and GCF_000698265.1_ASM69826v1_genomic.fna_assembly_NZ_CP007637.1_2842_CDS and GCF_000698265.1_ASM69826v1_genomic.fna_assembly_NZ_CP007637.1_3545_CDS and GCF_000698265.1_ASM69826v1_genomic.fna_assembly_NZ_CP007637.1_2973_CDS and GCF_000698265.1_ASM69826v1_genomic.fna_assembly_NZ_CP007637.1_4180_CDS.
- H+ + Malonate → CO2 + Acetate in the cytosol. malonate carboxy-lyase (biotin-independent/biotin-dependent) (EC 4.1.1.88, 4.1.1.89), encoded by GCF_000698265.1_ASM69826v1_genomic.fna_assembly_NZ_CP007637.1_5258_CDS.
- fa4coa + 1-anteisopentadecanoyl-sn-glycerol 3-phosphate → CoA + H+ + 1,2-dianteisopentadecanoyl-sn-glycerol 3-phosphate in the cytosol. anteisopentadecanoyl-1-acylglycerol-3-phosphate O-acyltransferase (EC 2.3.1.51), encoded by GCF_000698265.1_ASM69826v1_genomic.fna_assembly_NZ_CP007637.1_4190_CDS and GCF_000698265.1_ASM69826v1_genomic.fna_assembly_NZ_CP007637.1_8_CDS.
- CTP + 1,2-dianteisopentadecanoyl-sn-glycerol 3-phosphate → PPi + H+ + CDP-1,2-dianteisopentadecanoylglycerol in the cytosol. anteisopentadecanoyl-phosphatidate cytidylyltransferase (EC 2.7.7.41), encoded by GCF_000698265.1_ASM69826v1_genomic.fna_assembly_NZ_CP007637.1_1227_CDS and GCF_000698265.1_ASM69826v1_genomic.fna_assembly_NZ_CP007637.1_5623_CDS.
- L-Serine + CDP-1,2-dianteisopentadecanoylglycerol → CMP + 2 H+ + Dianteisopentadecanoylphosphatidylserine in the cytosol. anteisopentadecanoyl-CDPdiacylglycerol-serine O-phosphatidyltransferase (EC 2.7.8.8), encoded by GCF_000698265.1_ASM69826v1_genomic.fna_assembly_NZ_CP007637.1_2604_CDS and GCF_000698265.1_ASM69826v1_genomic.fna_assembly_NZ_CP007637.1_4695_CDS.
- 2 H+ + Dianteisopentadecanoylphosphatidylserine → CO2 + Dianteisopentadecanoylphosphatidylethanolamine in the cytosol. anteisopentadecanoyl-phosphatidylserine decarboxylase (EC 4.1.1.65), encoded by GCF_000698265.1_ASM69826v1_genomic.fna_assembly_NZ_CP007637.1_479_CDS.
- O2 + L-Phenylalanine + Tetrahydrobiopterin → L-Tyrosine + 4a-Hydroxytetrahydrobiopterin in the cytosol. L-phenylalanine,tetrahydrobiopterin:oxygen oxidoreductase(4-hydroxylating) (EC 1.14.16.1), encoded by GCF_000698265.1_ASM69826v1_genomic.fna_assembly_NZ_CP007637.1_3930_CDS.
- 45 ATP + 45 D-Alanine + Prenol-45n teichoic acid → 45 PPi + 45 AMP + 90 H+ + Prenol-45n teichoic acid-alanine substituted in the cytosol. D-alanine-poly(phosphoribitol) ligase (EC 6.1.1.13), encoded by GCF_000698265.1_ASM69826v1_genomic.fna_assembly_NZ_CP007637.1_2306_CDS and GCF_000698265.1_ASM69826v1_genomic.fna_assembly_NZ_CP007637.1_2307_CDS.
- fa3coa + 1-isopentadecanoyl-sn-glycerol 3-phosphate → CoA + H+ + 1,2-diisopentadecanoyl-sn-glycerol 3-phosphate in the cytosol. isopentadecanoyl-1-acylglycerol-3-phosphate O-acyltransferase (EC 2.3.1.51), encoded by GCF_000698265.1_ASM69826v1_genomic.fna_assembly_NZ_CP007637.1_4190_CDS and GCF_000698265.1_ASM69826v1_genomic.fna_assembly_NZ_CP007637.1_8_CDS.
- CTP + 1,2-diisopentadecanoyl-sn-glycerol 3-phosphate → PPi + H+ + CDP-1,2-diisopentadecanoylglycerol in the cytosol. isopentadecanoyl-phosphatidate cytidylyltransferase (EC 2.7.7.41), encoded by GCF_000698265.1_ASM69826v1_genomic.fna_assembly_NZ_CP007637.1_1227_CDS and GCF_000698265.1_ASM69826v1_genomic.fna_assembly_NZ_CP007637.1_5623_CDS.
- L-Serine + CDP-1,2-diisopentadecanoylglycerol → CMP + 2 H+ + Diisopentadecanoylphosphatidylserine in the cytosol. isopentadecanoyl-CDPdiacylglycerol-serine O-phosphatidyltransferase (EC 2.7.8.8), encoded by GCF_000698265.1_ASM69826v1_genomic.fna_assembly_NZ_CP007637.1_2604_CDS and GCF_000698265.1_ASM69826v1_genomic.fna_assembly_NZ_CP007637.1_4695_CDS.
- 2 H+ + Diisopentadecanoylphosphatidylserine → CO2 + Diisopentadecanoylphosphatidylethanolamine in the cytosol. isopentadecanoyl-phosphatidylserine decarboxylase (EC 4.1.1.65), encoded by GCF_000698265.1_ASM69826v1_genomic.fna_assembly_NZ_CP007637.1_479_CDS.
- H+ + Myristoyl-CoA + 1-tetradecanoyl-sn-glycerol 3-phosphate → CoA + 1,2-ditetradecanoyl-sn-glycerol 3-phosphate in the cytosol. myristoyl-1-acylglycerol-3-phosphate O-acyltransferase (EC 2.3.1.51), encoded by GCF_000698265.1_ASM69826v1_genomic.fna_assembly_NZ_CP007637.1_4190_CDS and GCF_000698265.1_ASM69826v1_genomic.fna_assembly_NZ_CP007637.1_8_CDS.
- NADPH + H+ + 6-methyl-3-oxo-heptanoyl-ACP ⇌ NADP + 6-methyl-3-hydroxy-heptanoyl-ACP in the cytosol. 6-methyl-3-oxo-heptanoyl-ACP:NADP+ oxidoreductase (EC 1.1.1.0), encoded by GCF_000698265.1_ASM69826v1_genomic.fna_assembly_NZ_CP007637.1_1790_CDS and GCF_000698265.1_ASM69826v1_genomic.fna_assembly_NZ_CP007637.1_1035_CDS and GCF_000698265.1_ASM69826v1_genomic.fna_assembly_NZ_CP007637.1_3004_CDS and GCF_000698265.1_ASM69826v1_genomic.fna_assembly_NZ_CP007637.1_403_CDS and GCF_000698265.1_ASM69826v1_genomic.fna_assembly_NZ_CP007637.1_619_CDS and GCF_000698265.1_ASM69826v1_genomic.fna_assembly_NZ_CP007637.1_2727_CDS and GCF_000698265.1_ASM69826v1_genomic.fna_assembly_NZ_CP007637.1_4239_CDS and GCF_000698265.1_ASM69826v1_genomic.fna_assembly_NZ_CP007637.1_2973_CDS and GCF_000698265.1_ASM69826v1_genomic.fna_assembly_NZ_CP007637.1_3545_CDS and GCF_000698265.1_ASM69826v1_genomic.fna_assembly_NZ_CP007637.1_2842_CDS and GCF_000698265.1_ASM69826v1_genomic.fna_assembly_NZ_CP007637.1_4180_CDS.
- Phosphate + Glycogen ⇌ Glucose-1-phosphate + glycogen(n-1) in the cytosol. 1,4-alpha-glucan-branching enzyme, encoded by GCF_000698265.1_ASM69826v1_genomic.fna_assembly_NZ_CP007637.1_331_CDS.
- H2O + 5-Hydroxyisourate → CO2 + H+ + Allantoin in the cytosol. rxn04133, no gene assigned.
- NADPH + H+ + 8-methyl-3-oxo-decanoyl-ACP ⇌ NADP + 8-methyl-3-hydroxy-decanoyl-ACP in the cytosol. 8-methyl-3-oxo-decanoyl-ACP:NADP+ oxidoreductase (EC 1.1.1.0), encoded by GCF_000698265.1_ASM69826v1_genomic.fna_assembly_NZ_CP007637.1_1790_CDS and GCF_000698265.1_ASM69826v1_genomic.fna_assembly_NZ_CP007637.1_1035_CDS and GCF_000698265.1_ASM69826v1_genomic.fna_assembly_NZ_CP007637.1_3004_CDS and GCF_000698265.1_ASM69826v1_genomic.fna_assembly_NZ_CP007637.1_403_CDS and GCF_000698265.1_ASM69826v1_genomic.fna_assembly_NZ_CP007637.1_619_CDS and GCF_000698265.1_ASM69826v1_genomic.fna_assembly_NZ_CP007637.1_4239_CDS and GCF_000698265.1_ASM69826v1_genomic.fna_assembly_NZ_CP007637.1_2727_CDS and GCF_000698265.1_ASM69826v1_genomic.fna_assembly_NZ_CP007637.1_2973_CDS and GCF_000698265.1_ASM69826v1_genomic.fna_assembly_NZ_CP007637.1_3545_CDS and GCF_000698265.1_ASM69826v1_genomic.fna_assembly_NZ_CP007637.1_2842_CDS and GCF_000698265.1_ASM69826v1_genomic.fna_assembly_NZ_CP007637.1_4180_CDS.
- NADPH + H+ + 4-methyl-3-oxo-hexanoyl-ACP ⇌ NADP + 4-methyl-3-hydroxy-hexanoyl-ACP in the cytosol. 4-methyl-3-oxo-hexanoyl-ACP:NADP+ oxidoreductase (EC 1.1.1.0), encoded by GCF_000698265.1_ASM69826v1_genomic.fna_assembly_NZ_CP007637.1_1790_CDS and GCF_000698265.1_ASM69826v1_genomic.fna_assembly_NZ_CP007637.1_1035_CDS and GCF_000698265.1_ASM69826v1_genomic.fna_assembly_NZ_CP007637.1_3004_CDS and GCF_000698265.1_ASM69826v1_genomic.fna_assembly_NZ_CP007637.1_403_CDS and GCF_000698265.1_ASM69826v1_genomic.fna_assembly_NZ_CP007637.1_619_CDS and GCF_000698265.1_ASM69826v1_genomic.fna_assembly_NZ_CP007637.1_4239_CDS and GCF_000698265.1_ASM69826v1_genomic.fna_assembly_NZ_CP007637.1_2727_CDS and GCF_000698265.1_ASM69826v1_genomic.fna_assembly_NZ_CP007637.1_2973_CDS and GCF_000698265.1_ASM69826v1_genomic.fna_assembly_NZ_CP007637.1_3545_CDS and GCF_000698265.1_ASM69826v1_genomic.fna_assembly_NZ_CP007637.1_2842_CDS and GCF_000698265.1_ASM69826v1_genomic.fna_assembly_NZ_CP007637.1_4180_CDS.
- NADPH + H+ + 10-methyl-3-oxo-dodecanoyl-ACP ⇌ NADP + 10-methyl-3-hydroxy-dodecanoyl-ACP in the cytosol. 10-methyl-3-oxo-dodecanoyl-ACP:NADP+ oxidoreductase (EC 1.1.1.0), encoded by GCF_000698265.1_ASM69826v1_genomic.fna_assembly_NZ_CP007637.1_1790_CDS and GCF_000698265.1_ASM69826v1_genomic.fna_assembly_NZ_CP007637.1_1035_CDS and GCF_000698265.1_ASM69826v1_genomic.fna_assembly_NZ_CP007637.1_3004_CDS and GCF_000698265.1_ASM69826v1_genomic.fna_assembly_NZ_CP007637.1_619_CDS and GCF_000698265.1_ASM69826v1_genomic.fna_assembly_NZ_CP007637.1_403_CDS and GCF_000698265.1_ASM69826v1_genomic.fna_assembly_NZ_CP007637.1_2727_CDS and GCF_000698265.1_ASM69826v1_genomic.fna_assembly_NZ_CP007637.1_4239_CDS and GCF_000698265.1_ASM69826v1_genomic.fna_assembly_NZ_CP007637.1_2842_CDS and GCF_000698265.1_ASM69826v1_genomic.fna_assembly_NZ_CP007637.1_2973_CDS and GCF_000698265.1_ASM69826v1_genomic.fna_assembly_NZ_CP007637.1_3545_CDS and GCF_000698265.1_ASM69826v1_genomic.fna_assembly_NZ_CP007637.1_4180_CDS.
- NADPH + H+ + 12-methyl-3-oxo-tridecanoyl-ACP ⇌ NADP + 12-methyl-3-hydroxy-tridecanoyl-ACP in the cytosol. 12-methyl-3-oxo-tridecanoyl-ACP:NADP+ oxidoreductase (EC 1.1.1.0), encoded by GCF_000698265.1_ASM69826v1_genomic.fna_assembly_NZ_CP007637.1_1790_CDS and GCF_000698265.1_ASM69826v1_genomic.fna_assembly_NZ_CP007637.1_1035_CDS and GCF_000698265.1_ASM69826v1_genomic.fna_assembly_NZ_CP007637.1_3004_CDS and GCF_000698265.1_ASM69826v1_genomic.fna_assembly_NZ_CP007637.1_403_CDS and GCF_000698265.1_ASM69826v1_genomic.fna_assembly_NZ_CP007637.1_619_CDS and GCF_000698265.1_ASM69826v1_genomic.fna_assembly_NZ_CP007637.1_2727_CDS and GCF_000698265.1_ASM69826v1_genomic.fna_assembly_NZ_CP007637.1_4239_CDS and GCF_000698265.1_ASM69826v1_genomic.fna_assembly_NZ_CP007637.1_2973_CDS and GCF_000698265.1_ASM69826v1_genomic.fna_assembly_NZ_CP007637.1_3545_CDS and GCF_000698265.1_ASM69826v1_genomic.fna_assembly_NZ_CP007637.1_2842_CDS and GCF_000698265.1_ASM69826v1_genomic.fna_assembly_NZ_CP007637.1_4180_CDS.
- Palmitoyl-CoA + 1-hexadecanoyl-sn-glycerol 3-phosphate → CoA + 1,2-dihexadecanoyl-sn-glycerol 3-phosphate in the cytosol. palmitoyl-1-acylglycerol-3-phosphate O-acyltransferase (EC 2.3.1.51), encoded by GCF_000698265.1_ASM69826v1_genomic.fna_assembly_NZ_CP007637.1_4190_CDS and GCF_000698265.1_ASM69826v1_genomic.fna_assembly_NZ_CP007637.1_8_CDS.
- NAD + 4-(Phosphonooxy)-threonine → NADH + CO2 + 3-Amino-2-oxopropyl phosphate in the cytosol. 4-(phosphonooxy)threonine:NAD oxidoreductase (EC 1.1.1.262), encoded by GCF_000698265.1_ASM69826v1_genomic.fna_assembly_NZ_CP007637.1_5096_CDS.
- NH3 + Glyoxalate → H2O + Iminoglycine in the cytosol. RXN-13329, no gene assigned.
- 2 2-Octaprenylphenol + O2 → 2 2-Octaprenyl-6-hydroxyphenol in the cytosol. 2-octaprenylphenol hydroxylase, no gene assigned.
- 2 Phosphatidylglycerol dioctadecanoyl → Stearoylcardiolipin (B. subtilis) + Glycerol in the cytosol. stearoyl-cardiolipin synthase, no gene assigned.
- NH3 + H2O + trdox + Acetylphosphate → H+ + Phosphate + trdrd + Glycine in the cytosol. acetyl-phosphate ammonia:thioredoxin disulfide oxidoreductase(glycine-forming) (EC 1.21.4.2), no gene assigned.
- NADH + L-Serine + Tetrahydropteroyltri-L-glutamate + H+ → NAD + H2O + 5-Methyltetrahydropteroyltri-L-glutamate + Glycine in the cytosol. 5-methyltetrahydropteroyltri-l-glutamate synthesis, no gene assigned.
- H2O + Tetradecenoyl-ACP → HMA in the cytosol. (3R)-3-Hydroxypalmitoyl-[acyl-carrier-protein] hydro-lyase, no gene assigned.
- AIR + H2CO3 + ATP → H+ + Phosphate + ADP + 5'-Phosphoribosyl-4-carboxy-5-aminoimidazole in the cytosol. NCAIR synthetase and NCAIR mutase, no gene assigned.
- H+ + (2E)-Tetradecenoyl-CoA → Tetradecenoyl-CoA in the cytosol. tetradecenoyl-coa cis-trans isomerization (EC 5.3.3.8), no gene assigned.
- 2-Oxobutyrate + 2-Hydroxyethyl-ThPP → TPP + 2-Aceto-2-hydroxybutanoate in the cytosol. (S)-2-Aceto-2-hydroxybutanoate pyruvate-lyase (carboxylating) (EC 2.2.1.6), no gene assigned.
- H+ + Isochorismate + 2-Oxoglutarate → CO2 + SHCHC + Pyruvate in the cytosol. menaquinone biosynthesis protein-related (EC 4.1.1.71, 4.1.3.-, 2.5.1.64), no gene assigned.
- Pyruvate + CoA + Oxidizedferredoxin → Acetyl-CoA + CO2 + Reducedferredoxin + H+ in the cytosol. pyruvate ferredoxin oxidoreductase (EC 1.2.7.1), no gene assigned.
- Pyruvate + UTP → UDP + Phosphoenolpyruvate + H+ in the cytosol. UTP:pyruvate 2-O-phosphotransferase (EC 2.7.1.40), encoded by GCF_000698265.1_ASM69826v1_genomic.fna_assembly_NZ_CP007637.1_4468_CDS and GCF_000698265.1_ASM69826v1_genomic.fna_assembly_NZ_CP007637.1_1734_CDS.
- Pyruvate + CTP → Phosphoenolpyruvate + H+ + CDP in the cytosol. CTP:pyruvate 2-O-phosphotransferase (EC 2.7.1.40), encoded by GCF_000698265.1_ASM69826v1_genomic.fna_assembly_NZ_CP007637.1_4468_CDS and GCF_000698265.1_ASM69826v1_genomic.fna_assembly_NZ_CP007637.1_1734_CDS.
- 2-Hydroxyethyl-ThPP + Pyruvate → ALCTT + TPP in the cytosol. 2-Acetolactate pyruvate-lyase (carboxylating) (EC 2.2.1.6), no gene assigned.
- H+ + NADH + Hexadecenoyl-ACP → NAD + Palmitoyl-ACP in the cytosol. Hexadecanoyl-[acyl-carrier protein]:malonyl-CoA  C-acyltransferase, no gene assigned.

Genes: GCF_000698265.1_ASM69826v1_genomic.fna_assembly_NZ_CP007637.1_4398_CDS, GCF_000698265.1_ASM69826v1_genomic.fna_assembly_NZ_CP007637.1_4397_CDS, GCF_000698265.1_ASM69826v1_genomic.fna_assembly_NZ_CP007637.1_1876_CDS, GCF_000698265.1_ASM69826v1_genomic.fna_assembly_NZ_CP007637.1_2604_CDS, GCF_000698265.1_ASM69826v1_genomic.fna_assembly_NZ_CP007637.1_4695_CDS, GCF_000698265.1_ASM69826v1_genomic.fna_assembly_NZ_CP007637.1_1227_CDS, GCF_000698265.1_ASM69826v1_genomic.fna_assembly_NZ_CP007637.1_5623_CDS, GCF_000698265.1_ASM69826v1_genomic.fna_assembly_NZ_CP007637.1_3708_CDS, GCF_000698265.1_ASM69826v1_genomic.fna_assembly_NZ_CP007637.1_4190_CDS, GCF_000698265.1_ASM69826v1_genomic.fna_assembly_NZ_CP007637.1_8_CDS, GCF_000698265.1_ASM69826v1_genomic.fna_assembly_NZ_CP007637.1_1790_CDS, GCF_000698265.1_ASM69826v1_genomic.fna_assembly_NZ_CP007637.1_1035_CDS, GCF_000698265.1_ASM69826v1_genomic.fna_assembly_NZ_CP007637.1_3004_CDS, GCF_000698265.1_ASM69826v1_genomic.fna_assembly_NZ_CP007637.1_619_CDS, GCF_000698265.1_ASM69826v1_genomic.fna_assembly_NZ_CP007637.1_403_CDS, GCF_000698265.1_ASM69826v1_genomic.fna_assembly_NZ_CP007637.1_2727_CDS, GCF_000698265.1_ASM69826v1_genomic.fna_assembly_NZ_CP007637.1_4239_CDS, GCF_000698265.1_ASM69826v1_genomic.fna_assembly_NZ_CP007637.1_2842_CDS, GCF_000698265.1_ASM69826v1_genomic.fna_assembly_NZ_CP007637.1_3545_CDS, GCF_000698265.1_ASM69826v1_genomic.fna_assembly_NZ_CP007637.1_2973_CDS, GCF_000698265.1_ASM69826v1_genomic.fna_assembly_NZ_CP007637.1_4180_CDS, GCF_000698265.1_ASM69826v1_genomic.fna_assembly_NZ_CP007637.1_4468_CDS, GCF_000698265.1_ASM69826v1_genomic.fna_assembly_NZ_CP007637.1_1734_CDS, GCF_000698265.1_ASM69826v1_genomic.fna_assembly_NZ_CP007637.1_2446_CDS, GCF_000698265.1_ASM69826v1_genomic.fna_assembly_NZ_CP007637.1_479_CDS, GCF_000698265.1_ASM69826v1_genomic.fna_assembly_NZ_CP007637.1_1020_CDS, GCF_000698265.1_ASM69826v1_genomic.fna_assembly_NZ_CP007637.1_5650_CDS, GCF_000698265.1_ASM69826v1_genomic.fna_assembly_NZ_CP007637.1_5394_CDS, GCF_000698265.1_ASM69826v1_genomic.fna_assembly_NZ_CP007637.1_3346_CDS, GCF_000698265.1_ASM69826v1_genomic.fna_assembly_NZ_CP007637.1_1181_CDS, GCF_000698265.1_ASM69826v1_genomic.fna_assembly_NZ_CP007637.1_383_CDS, GCF_000698265.1_ASM69826v1_genomic.fna_assembly_NZ_CP007637.1_4867_CDS, GCF_000698265.1_ASM69826v1_genomic.fna_assembly_NZ_CP007637.1_806_CDS, GCF_000698265.1_ASM69826v1_genomic.fna_assembly_NZ_CP007637.1_3689_CDS, GCF_000698265.1_ASM69826v1_genomic.fna_assembly_NZ_CP007637.1_3628_CDS, GCF_000698265.1_ASM69826v1_genomic.fna_assembly_NZ_CP007637.1_1012_CDS, GCF_000698265.1_ASM69826v1_genomic.fna_assembly_NZ_CP007637.1_4278_CDS, GCF_000698265.1_ASM69826v1_genomic.fna_assembly_NZ_CP007637.1_10_CDS, GCF_000698265.1_ASM69826v1_genomic.fna_assembly_NZ_CP007637.1_4508_CDS, GCF_000698265.1_ASM69826v1_genomic.fna_assembly_NZ_CP007637.1_4568_CDS, GCF_000698265.1_ASM69826v1_genomic.fna_assembly_NZ_CP007637.1_4437_CDS, GCF_000698265.1_ASM69826v1_genomic.fna_assembly_NZ_CP007637.1_3262_CDS, GCF_000698265.1_ASM69826v1_genomic.fna_assembly_NZ_CP007637.1_5063_CDS, GCF_000698265.1_ASM69826v1_genomic.fna_assembly_NZ_CP007637.1_17_CDS, GCF_000698265.1_ASM69826v1_genomic.fna_assembly_NZ_CP007637.1_1116_CDS, GCF_000698265.1_ASM69826v1_genomic.fna_assembly_NZ_CP007637.1_11_CDS, GCF_000698265.1_ASM69826v1_genomic.fna_assembly_NZ_CP007637.1_3633_CDS, GCF_000698265.1_ASM69826v1_genomic.fna_assembly_NZ_CP007637.1_739_CDS, GCF_000698265.1_ASM69826v1_genomic.fna_assembly_NZ_CP007637.1_3629_CDS, GCF_000698265.1_ASM69826v1_genomic.fna_assembly_NZ_CP007637.1_259_CDS, GCF_000698265.1_ASM69826v1_genomic.fna_assembly_NZ_CP007637.1_5258_CDS, GCF_000698265.1_ASM69826v1_genomic.fna_assembly_NZ_CP007637.1_3930_CDS, GCF_000698265.1_ASM69826v1_genomic.fna_assembly_NZ_CP007637.1_2306_CDS, GCF_000698265.1_ASM69826v1_genomic.fna_assembly_NZ_CP007637.1_2307_CDS, GCF_000698265.1_ASM69826v1_genomic.fna_assembly_NZ_CP007637.1_331_CDS, GCF_000698265.1_ASM69826v1_genomic.fna_assembly_NZ_CP007637.1_5096_CDS